# Nucleotide metabolism - Listeria monocytogenes HCC23 (serotype 4a)
KEGG pathway lmh01232
Organism: Listeria monocytogenes HCC23 (serotype 4a) (Prokaryotes > Bacteria > Bacilli > Listeria)
Projected from a reference pathway through KEGG orthologs, so not all of it need apply to this organism.
Class: Pathway map

[Deoxyribonucleotide biosynthesis, ADP/GDP/CDP/UDP => dATP/dGTP/dCTP/dUTP (module M00053, complete in this genome)]
Step 1: ADP => dADP. dADP + Thioredoxin disulfide + H2O <=> Thioredoxin + ADP (R02017, EC 1.17.4.1). Catalysed by ribonucleoside-diphosphate reductase alpha chain: LMHCC_0389; ribonucleoside-diphosphate reductase beta chain: LMHCC_0390.
Step 2: dADP <=> dATP. ATP + dADP <=> ADP + dATP (R01137, EC 2.7.4.6). Catalysed by nucleoside-diphosphate kinase: LMHCC_0627.
Step 3: New starting compound: GDP => dGDP. dGDP + Thioredoxin disulfide + H2O <=> GDP + Thioredoxin (R02019, EC 1.17.4.1). Catalysed by ribonucleoside-diphosphate reductase alpha chain: LMHCC_0389; ribonucleoside-diphosphate reductase beta chain: LMHCC_0390.
Step 4: dGDP <=> dGTP. ATP + dGDP <=> ADP + dGTP (R01857, EC 2.7.4.6). Catalysed by nucleoside-diphosphate kinase: LMHCC_0627.
Step 5: New starting compound: CDP => dCDP. dCDP + Thioredoxin disulfide + H2O <=> Thioredoxin + CDP (R02024, EC 1.17.4.1). Catalysed by ribonucleoside-diphosphate reductase alpha chain: LMHCC_0389; ribonucleoside-diphosphate reductase beta chain: LMHCC_0390.
Step 6: dCDP <=> dCTP. ATP + dCDP <=> ADP + dCTP (R02326, EC 2.7.4.6). Catalysed by nucleoside-diphosphate kinase: LMHCC_0627.
Step 7: New starting compound: UDP <=> dUDP. dUDP + Thioredoxin disulfide + H2O <=> Thioredoxin + UDP (R02018, EC 1.17.4.1). Catalysed by ribonucleoside-diphosphate reductase alpha chain: LMHCC_0389; ribonucleoside-diphosphate reductase beta chain: LMHCC_0390.
Step 8: dUDP <=> dUTP. ATP + dUDP <=> ADP + dUTP (R02331, EC 2.7.4.6). Catalysed by nucleoside-diphosphate kinase: LMHCC_0627.

[Pyrimidine deoxyribonucleotide biosynthesis, UDP => dTTP (module M00938, complete in this genome)]
Step 1: UDP <=> dUDP. Reaction R02018 (LMHCC_0389, LMHCC_0390), as in step 7 of module M00053.
Step 2: dUDP <=> dUTP. Reaction R02331 (LMHCC_0627), as in step 8 of module M00053.
Step 3: dUTP => dUMP. dUTP + H2O <=> dUMP + Diphosphate (R02100, EC 3.6.1.23). Catalysed by dUTP diphosphatase: LMHCC_0873.
Step 4: dUMP => dTMP. dUMP + 5,10-Methylenetetrahydrofolate <=> Dihydrofolate + dTMP (R02101, EC 2.1.1.45). Catalysed by thymidylate synthase: thyA (LMHCC_0682).
Step 5: dTMP => dTDP. ATP + dTMP <=> ADP + dTDP (R02094, EC 2.7.4.9). Catalysed by dTMP kinase: tmk (LMHCC_2842).
Step 6: dTDP <=> dTTP. ATP + dTDP <=> ADP + dTTP (R02093, EC 2.7.4.6). Catalysed by nucleoside-diphosphate kinase: LMHCC_0627.

[Guanine ribonucleotide biosynthesis, IMP => GDP,GTP (module M00050, complete in this genome)]
Step 1: IMP => Xanthosine 5'-phosphate. IMP + NAD+ + H2O <=> Xanthosine 5'-phosphate + NADH + H+ (R01130, EC 1.1.1.205). Catalysed by IMP dehydrogenase: LMHCC_2504, guaB (LMHCC_2767).
Step 2: Xanthosine 5'-phosphate => GMP. ATP + Xanthosine 5'-phosphate + Ammonia <=> AMP + Diphosphate + GMP (R01230, EC 6.3.5.2). Catalysed by GMP synthase (glutamine-hydrolysing): LMHCC_1537. Alternatively: ATP + Xanthosine 5'-phosphate + L-Glutamine + H2O <=> AMP + Diphosphate + GMP + L-Glutamate (R01231, EC 6.3.5.2). Catalysed by GMP synthase (glutamine-hydrolysing): LMHCC_1537.
Step 3: GMP <=> GDP. ATP + GMP <=> ADP + GDP (R00332, EC 2.7.4.8). Catalysed by guanylate kinase: gmk (LMHCC_0729).
Step 4: GDP <=> GTP. ATP + GDP <=> ADP + GTP (R00330, EC 2.7.4.6). Catalysed by nucleoside-diphosphate kinase: LMHCC_0627.

[Pyrimidine ribonucleotide biosynthesis, UMP => UDP/UTP,CDP/CTP (module M00052, complete in this genome)]
Step 1: UMP <=> UDP. ATP + UMP <=> ADP + UDP (R00158, EC 2.7.4.22). Catalysed by uridylate kinase: pyrH (LMHCC_1257).
Step 2: UDP <=> UTP. ATP + UDP <=> ADP + UTP (R00156, EC 2.7.4.6). Catalysed by nucleoside-diphosphate kinase: LMHCC_0627.
Step 3: UTP => CTP. ATP + UTP + Ammonia <=> ADP + Orthophosphate + CTP (R00571, EC 6.3.4.2). Catalysed by CTP synthase: pyrG (LMHCC_0037). Alternatively: ATP + UTP + L-Glutamine + H2O <=> ADP + Orthophosphate + CTP + L-Glutamate (R00573, EC 6.3.4.2). Catalysed by CTP synthase: pyrG.
Step 4: CTP <=> CDP. ATP + CDP <=> ADP + CTP (R00570, EC 2.7.4.6). Catalysed by nucleoside-diphosphate kinase: LMHCC_0627.

[Adenine ribonucleotide biosynthesis, IMP => ADP,ATP (module M00049, complete in this genome)]
Step 1: IMP => N6-(1,2-Dicarboxyethyl)-AMP. GTP + IMP + L-Aspartate <=> GDP + Orthophosphate + N6-(1,2-Dicarboxyethyl)-AMP (R01135, EC 6.3.4.4). Catalysed by adenylosuccinate synthase: purA (LMHCC_2614).
Step 2: N6-(1,2-Dicarboxyethyl)-AMP => AMP. N6-(1,2-Dicarboxyethyl)-AMP <=> Fumarate + AMP (R01083, EC 4.3.2.2). Catalysed by adenylosuccinate lyase: purB (LMHCC_0791).
Step 3: AMP <=> ADP. ATP + AMP <=> 2 ADP (R00127, EC 2.7.4.3). Catalysed by adenylate kinase: LMHCC_2923.
Step 4: ADP <=> ATP. ATP + NDP <=> ADP + Nucleoside triphosphate (R00331, EC 2.7.4.6). Catalysed by nucleoside-diphosphate kinase: LMHCC_0627.

[Guanine ribonucleotide degradation, GMP => Urate (module M00959, partly present)]
Step 1: GMP => Guanosine. GMP + H2O <=> Guanosine + Orthophosphate (R01227, EC 3.1.3.5). Catalysed by 5'-nucleotidase: LMHCC_2506.
Step 2: Guanosine <=> Guanine. Guanosine + Orthophosphate <=> Guanine + alpha-D-Ribose 1-phosphate (R02147, EC 2.4.2.1). Catalysed by purine-nucleoside phosphorylase: LMHCC_0603; purine-nucleoside phosphorylase: deoD (LMHCC_0700).
Step 3: Guanine => Xanthine. Reaction R01676. No gene is listed for this step.
Step 4: Xanthine => Urate. Reaction R02103 or R02107. No gene is listed for this step.

[Further reactions]
- IMP => Inosine. IMP + H2O <=> Inosine + Orthophosphate (R01126, EC 3.1.3.5). Catalysed by 5'-nucleotidase: LMHCC_2506.
- AMP => Adenosine. AMP + H2O <=> Adenosine + Orthophosphate (R00183, EC 3.1.3.5). Catalysed by 5'-nucleotidase: LMHCC_2506.
- Inosine <=> Hypoxanthine. Inosine + Orthophosphate <=> Hypoxanthine + alpha-D-Ribose 1-phosphate (R01863, EC 2.4.2.1). Catalysed by purine-nucleoside phosphorylase: LMHCC_0603; purine-nucleoside phosphorylase: deoD.
- Adenine <=> AMP. AMP + Diphosphate <=> Adenine + 5-Phospho-alpha-D-ribose 1-diphosphate (R00190, EC 2.4.2.7). Catalysed by adenine phosphoribosyltransferase: apt (LMHCC_1045).
- Adenine => Hypoxanthine. Adenine + H2O <=> Hypoxanthine + Ammonia (R01244, EC 3.5.4.2). Catalysed by adenine deaminase: ade (LMHCC_0823).
- Hypoxanthine => IMP. IMP + Diphosphate <=> Hypoxanthine + 5-Phospho-alpha-D-ribose 1-diphosphate (R01132, EC 2.4.2.8). Catalysed by bifunctional protein TilS/HprT: LMHCC_2424.
- dGTP => Deoxyguanosine. dGTP + H2O <=> Deoxyguanosine + Triphosphate (R01856, EC 3.1.5.1). Catalysed by dGTPase: LMHCC_2877.
- dGMP => Deoxyguanosine. dGMP + H2O <=> Deoxyguanosine + Orthophosphate (R01968, EC 3.1.3.5). Catalysed by 5'-nucleotidase: LMHCC_2506.
- Deoxyguanosine <=> Guanine. Deoxyguanosine + Orthophosphate <=> Guanine + 2-Deoxy-D-ribose 1-phosphate (R01969, EC 2.4.2.1). Catalysed by purine-nucleoside phosphorylase: LMHCC_0603; purine-nucleoside phosphorylase: deoD.
- Guanine => GMP. GMP + Diphosphate <=> Guanine + 5-Phospho-alpha-D-ribose 1-diphosphate (R01229, EC 2.4.2.22, 2.4.2.8). Catalysed by xanthine phosphoribosyltransferase: xpt (LMHCC_0672); bifunctional protein TilS/HprT: LMHCC_2424.
- dGMP <=> dGDP. ATP + dGMP <=> ADP + dGDP (R02090, EC 2.7.4.8). Catalysed by guanylate kinase: gmk.
- Uracil => UMP. UMP + Diphosphate <=> Uracil + 5-Phospho-alpha-D-ribose 1-diphosphate (R00966, EC 2.4.2.9). Catalysed by uracil phosphoribosyltransferase: upp (LMHCC_0059); pyrimidine operon attenuation protein / uracil phosphoribosyltransferase: LMHCC_0716.
- UMP => Uridine. UMP + H2O <=> Uridine + Orthophosphate (R00963, EC 3.1.3.5). Catalysed by 5'-nucleotidase: LMHCC_2506.
- Uridine => UMP. ATP + Uridine <=> ADP + UMP (R00964, EC 2.7.1.48). Catalysed by uridine kinase: udk (LMHCC_1073).
- Uridine => UMP. GTP + Uridine <=> GDP + UMP (R00968, EC 2.7.1.48). Catalysed by uridine kinase: udk.
- Uridine <=> Uracil. Uridine + Orthophosphate <=> Uracil + alpha-D-Ribose 1-phosphate (R01876, EC 2.4.2.2). Catalysed by pyrimidine-nucleoside phosphorylase: LMHCC_0567.
- CMP => Cytidine. CMP + H2O <=> Cytidine + Orthophosphate (R00511, EC 3.1.3.5). Catalysed by 5'-nucleotidase: LMHCC_2506.
- Cytidine => CMP. ATP + Cytidine <=> ADP + CMP (R00513, EC 2.7.1.48). Catalysed by uridine kinase: udk.
- CMP <=> CDP. ATP + CMP <=> ADP + CDP (R00512, EC 2.7.4.25). Catalysed by CMP/dCMP kinase: cmk (LMHCC_0617).
- Cytidine => CMP. GTP + Cytidine <=> GDP + CMP (R00517, EC 2.7.1.48). Catalysed by uridine kinase: udk.
- Cytidine => Uridine. Cytidine + H2O <=> Uridine + Ammonia (R01878, EC 3.5.4.5). Catalysed by cytidine deaminase: cdd (LMHCC_1107).
- Cytidine <=> Cytosine. Cytidine + Orthophosphate <=> Cytosine + alpha-D-Ribose 1-phosphate (R02296, EC 2.4.2.2). Catalysed by pyrimidine-nucleoside phosphorylase: LMHCC_0567.
- dCMP => dUMP. dCMP + H2O <=> dUMP + Ammonia (R01663, EC 3.5.4.12). Catalysed by dCMP deaminase: LMHCC_1087.
- dUMP => dUDP. ATP + dUMP <=> ADP + dUDP (R02098, EC 2.7.4.9). Catalysed by dTMP kinase: tmk.
- dUMP => Deoxyuridine. dUMP + H2O <=> Deoxyuridine + Orthophosphate (R02102, EC 3.1.3.5). Catalysed by 5'-nucleotidase: LMHCC_2506.
- Deoxyuridine => dUMP. ATP + Deoxyuridine <=> ADP + dUMP (R02099, EC 2.7.1.21). Catalysed by thymidine kinase: tdk (LMHCC_0053).
- dCMP => Deoxycytidine. dCMP + H2O <=> Deoxycytidine + Orthophosphate (R01664, EC 3.1.3.5). Catalysed by 5'-nucleotidase: LMHCC_2506.
- dCMP <=> dCDP. ATP + dCMP <=> ADP + dCDP (R01665, EC 2.7.4.25). Catalysed by CMP/dCMP kinase: cmk.
- Deoxycytidine => Deoxyuridine. Deoxycytidine + H2O <=> Deoxyuridine + Ammonia (R02485, EC 3.5.4.5). Catalysed by cytidine deaminase: cdd.
- dTMP => Thymidine. dTMP + H2O <=> Thymidine + Orthophosphate (R01569, EC 3.1.3.5). Catalysed by 5'-nucleotidase: LMHCC_2506.
- Thymidine => dTMP. ATP + Thymidine <=> ADP + dTMP (R01567, EC 2.7.1.21). Catalysed by thymidine kinase: tdk.
- Thymidine <=> Thymine. Thymidine + Orthophosphate <=> Thymine + 2-Deoxy-D-ribose 1-phosphate (R01570, EC 2.4.2.2). Catalysed by pyrimidine-nucleoside phosphorylase: LMHCC_0567.
- Adenosine <=> Adenine. Adenosine + Orthophosphate <=> Adenine + alpha-D-Ribose 1-phosphate (R01561, EC 2.4.2.1). Catalysed by purine-nucleoside phosphorylase: LMHCC_0603; purine-nucleoside phosphorylase: deoD.
- Xanthine => Xanthosine 5'-phosphate. Xanthosine 5'-phosphate + Diphosphate <=> Xanthine + 5-Phospho-alpha-D-ribose 1-diphosphate (R02142, EC 2.4.2.22, 2.4.2.8). Catalysed by xanthine phosphoribosyltransferase: xpt; bifunctional protein TilS/HprT: LMHCC_2424.
- Xanthosine 5'-phosphate => Xanthosine. Xanthosine 5'-phosphate + H2O <=> Xanthosine + Orthophosphate (R02719, EC 3.1.3.5). Catalysed by 5'-nucleotidase: LMHCC_2506.
- Xanthosine <=> Xanthine. Xanthosine + Orthophosphate <=> Xanthine + alpha-D-Ribose 1-phosphate (R02297, EC 2.4.2.1). Catalysed by purine-nucleoside phosphorylase: LMHCC_0603; purine-nucleoside phosphorylase: deoD.
- ATP => dATP. ATP + Formate <=> dATP + CO2 + H2O (R11634, EC 1.1.98.6). Catalysed by ribonucleoside-triphosphate reductase (formate): nrdD (LMHCC_2354).
- GTP => dGTP. GTP + Formate <=> dGTP + CO2 + H2O (R11633, EC 1.1.98.6). Catalysed by ribonucleoside-triphosphate reductase (formate): nrdD.
- UTP => dUTP. UTP + Formate <=> dUTP + CO2 + H2O (R11635, EC 1.1.98.6). Catalysed by ribonucleoside-triphosphate reductase (formate): nrdD.
- CTP => dCTP. CTP + Formate <=> dCTP + CO2 + H2O (R11636, EC 1.1.98.6). Catalysed by ribonucleoside-triphosphate reductase (formate): nrdD.
- XTP => Xanthosine 5'-phosphate. XTP + H2O <=> Xanthosine 5'-phosphate + Diphosphate (R02720, EC 3.6.1.66). Catalysed by XTP/dITP diphosphohydrolase: rdgB (LMHCC_1414).
- dIDP <=> dITP. ATP + dIDP <=> ADP + dITP (R03530, EC 2.7.4.6). Catalysed by nucleoside-diphosphate kinase: LMHCC_0627.
- dITP => 2'-Deoxyinosine 5'-phosphate. dITP + H2O <=> 2'-Deoxyinosine 5'-phosphate + Diphosphate (R03531, EC 3.6.1.66). Catalysed by XTP/dITP diphosphohydrolase: rdgB.
- 2'-Deoxyinosine 5'-phosphate => Deoxyinosine. 2'-Deoxyinosine 5'-phosphate + H2O <=> Deoxyinosine + Orthophosphate (R12958, EC 3.1.3.5). Catalysed by 5'-nucleotidase: LMHCC_2506.
- Deoxyinosine <=> Hypoxanthine. Deoxyinosine + Orthophosphate <=> Hypoxanthine + 2-Deoxy-D-ribose 1-phosphate (R02748, EC 2.4.2.1). Catalysed by purine-nucleoside phosphorylase: LMHCC_0603; purine-nucleoside phosphorylase: deoD.
- IDP <=> ITP. ATP + IDP <=> ADP + ITP (R00722, EC 2.7.4.6). Catalysed by nucleoside-diphosphate kinase: LMHCC_0627.
- dAMP <=> dADP. ATP + dAMP <=> ADP + dADP (R01547, EC 2.7.4.3). Catalysed by adenylate kinase: LMHCC_2923.
- dAMP => Deoxyadenosine. dAMP + H2O <=> Deoxyadenosine + Orthophosphate (R02088, EC 3.1.3.5). Catalysed by 5'-nucleotidase: LMHCC_2506.
- Deoxyadenosine <=> Adenine. Deoxyadenosine + Orthophosphate <=> Adenine + 2-Deoxy-D-ribose 1-phosphate (R02557, EC 2.4.2.1). Catalysed by purine-nucleoside phosphorylase: LMHCC_0603; purine-nucleoside phosphorylase: deoD.

[Modules complete in this genome]
- Adenine ribonucleotide biosynthesis, IMP => ADP,ATP (M00049)
- Guanine ribonucleotide biosynthesis, IMP => GDP,GTP (M00050)
- Pyrimidine ribonucleotide biosynthesis, UMP => UDP/UTP,CDP/CTP (M00052)
- Deoxyribonucleotide biosynthesis, ADP/GDP/CDP/UDP => dATP/dGTP/dCTP/dUTP (M00053)
- Pyrimidine deoxyribonucleotide biosynthesis, UDP => dTTP (M00938)
